2016_02_09_model (marichards/methanococcus): Branched Chain Amino Acid Biosynthesis
Organism: an organism or community that the file does not name
8 reactions and 6 genes.

reaction | equation | compartment | EC | gene rule | PMID
L-Leucine:2-oxoglutarate aminotransferase | 2-Oxoglutarate + L-Leucine <=> L-Glutamate + 4MOP | cytosol | 2.6.1.42, 2.6.1.6, 2.6.1.67 | mmp0132 | -
2,3-Dihydroxy-3-methylbutanoate hydro-lyase | 2,3-Dihydroxy-isovalerate => H2O + 3-Methyl-2-oxobutanoate | cytosol | 4.2.1.9 | mmp0318 | -
3-Carboxy-3-hydroxy-4-methylpentanoate 3-methyl-2-oxobutanoate-lyase | Acetyl-CoA + H2O + 3-Methyl-2-oxobutanoate => H+ + CoA + 2-Isopropylmalate | cytosol | 2.3.3.13, 4.1.3.12 | mmp1063 | -
2-Isopropylmalate hydro-lyase | 2-Isopropylmalate <=> H2O + 2-Isopropylmaleate | cytosol | 4.2.1.33 | mmp0136 or mmp1149 | -
3-Isopropylmalate hydro-lyase | 3-Isopropylmalate <=> H2O + 2-Isopropylmaleate | cytosol | 4.2.1.33 | mmp1149 and mmp0136 | -
(R)-2,3-Dihydroxy-3-methylpentanoate hydro-lyase | 2,3-Dihydroxy-3-methylvalerate => H2O + 3MOP | cytosol | 4.2.1.9 | mmp0318 | -
3-Isopropylmalate:NAD+ oxidoreductase | NAD + 3-Isopropylmalate <=> H+ + NADH + 2-isopropyl-3-oxosuccinate | cytosol | 1.1.1.85 | mmp0539 | -
L-threonine ammonia-lyase | L-Threonine => NH3 + 2-Oxobutyrate | cytosol | 4.3.1.19 | - | -

Genes: mmp1063, mmp0132, mmp0318, mmp0539, mmp0136, mmp1149